One subsystem of Bartonella bacilliformis KC583 (ModelSEED/ProjectNotebooks), a genome-scale metabolic model of Bartonella bacilliformis KC583: 5 reactions and 5 genes.
The model file names no subsystems; reactions are grouped by the subsystem or pathway that their identifiers have in BiGG, VMH, KEGG or MetaCyc, so a group may be only a fragment of its pathway.

reaction | equation | compartment | EC | gene rule | PMID
Sedoheptulose-7-phosphate:D-glyceraldehyde-3-phosphate | Sedoheptulose7-phosphate + Glyceraldehyde3-phosphate <=> ribose-5-phosphate + D-Xylulose5-phosphate | cytosol | 2.2.1.1 | peg_1102 | -
ATP:D-ribose-5-phosphate pyrophosphotransferase | ribose-5-phosphate + ATP <=> PRPP + AMP | cytosol | 2.7.6.1 | peg_595 | -
D-Ribose-5-phosphate ketol-isomerase | ribose-5-phosphate <=> D-Ribulose5-phosphate | cytosol | 5.3.1.6 | peg_286 | -
D-Ribulose-5-phosphate 3-epimerase | D-Ribulose5-phosphate <=> D-Xylulose5-phosphate | cytosol | 5.1.3.1 | peg_865 | -
Sedoheptulose-7-phosphate:D-glyceraldehyde-3-phosphate | Sedoheptulose7-phosphate + Glyceraldehyde3-phosphate <=> D-Erythrose4-phosphate + D-fructose-6-phosphate | cytosol | 2.2.1.2 | peg_1076 | -

Genes: peg_595, peg_286, peg_865, peg_1102, peg_1076

Subsystem: Pentose phosphate pathway